consensus_com (YunliEricHsieh/IMIC): Reactions with no subsystem (part 136 of 167)
Organism: an organism or community that the file does not name
47517 reactions and 12005 genes.

- MNXM9 + MNXM186 => H2O + MNXM280 + MNXM739946 in the cytosol_8. MNXR107093_c8, encoded by HLX50_06395.
- MNXM9 + MNXM1365 => MNXM73 + MNXM1265 in the cytosol_8. MNXR103226_c8_r, encoded by HLX50_24370.
- MNXM73 + MNXM1265 => MNXM9 + MNXM1365 in the cytosol_8. MNXR103226_c8, encoded by HLX50_24370.
- MNXM1365 => MNXM9 + MNXM337 in the cytosol_8. MNXR96709_c8, encoded by HLX50_04160 or HLX50_23710.
- MNXM337 + MNXM37 => MNXM1 + MNXM741173 + MNXM23 + MNXM188 in the cytosol_8. MNXR95843_c8, encoded by HLX50_04855 or HLX50_09800 or HLX50_09805 or (HLX50_09800 and HLX50_09805).
- MNXM741173 + MNXM1105116 => H2O + MNXM11629 in the cytosol_8. MNXR105361_c8, encoded by HLX50_21825.
- H2O + MNXM11629 => MNXM741173 + MNXM1105116 in the cytosol_8. MNXR105361_c8_r, encoded by HLX50_21825.
- MNXM741173 + MNXM2225 => MNXM20 + MNXM2224 in the cytosol_8. MNXR110239_c8, encoded by HLX50_12870.
- MNXM735438 + MNXM20 + MNXM1106019 => MNXM13 + MNXM25 + MNXM1105860 in the cytosol_8. MNXR148374_c8, encoded by HLX50_05320 and HLX50_12215 and HLX50_21100.
- MNXM1105939 + MNXM25 => 5 MNXM1 + MNXM1104774 + MNXM716 in the cytosol_8. MNXR190460_c8_r, encoded by HLX50_21835.
- MNXM20 + MNXM1107705 => MNXM741173 + MNXM1104509 in the cytosol_8. MNXR146514_c8, encoded by HLX50_12895 or HLX50_17880.
- MNXM741173 + MNXM1104509 => MNXM20 + MNXM114266 in the cytosol_8. MNXR147815_c8_r, encoded by HLX50_17880.
- MNXM735438 + MNXM20 + MNXM1106032 => MNXM13 + MNXM25 + MNXM1106124 in the cytosol_8. MNXR149510_c8, encoded by HLX50_05320 and HLX50_12215 and HLX50_21100.
- MNXM735438 + MNXM20 + MNXM1106021 => MNXM13 + MNXM25 + MNXM1106114 in the cytosol_8. MNXR149512_c8, encoded by HLX50_05320 and HLX50_12215 and HLX50_21100.
- MNXM20 + MNXM696 => MNXM741173 + MNXM737312 in the cytosol_8. MNXR149850_c8, encoded by HLX50_23205.
- MNXM8 + MNXM737312 => MNXM10 + MNXM13 + MNXM153 in the cytosol_8. MNXR146103_c8, encoded by HLX50_07975.
- MNXM741173 + MNXM737312 => MNXM20 + MNXM696 in the cytosol_8. MNXR149850_c8_r, encoded by HLX50_23205.
- MNXM733010 + MNXM20 => MNXM741173 + MNXM1106168 in the cytosol_8. MNXR148083_c8, encoded by HLX50_07105 or HLX50_07185 or HLX50_07970 or HLX50_16125 or HLX50_19530 or HLX50_20155 or HLX50_22685 or HLX50_23205.
- MNXM741173 + MNXM1106168 => MNXM733010 + MNXM20 in the cytosol_8. MNXR148083_c8_r, encoded by HLX50_07105 or HLX50_07185 or HLX50_07970 or HLX50_16125 or HLX50_19530 or HLX50_20155 or HLX50_22685 or HLX50_23205.
- MNXM268 + MNXM20 => MNXM263 + MNXM741173 in the cytosol_8. MNXR95160_c8_r, no gene assigned.
- MNXM741173 + MNXM361 => MNXM20 + MNXM840 in the cytosol_8. MNXR97074_c8, encoded by HLX50_19090.
- MNXM759 + MNXM20 => MNXM741173 + MNXM1514 in the cytosol_8. MNXR102169_c8_r, encoded by HLX50_07960.
- MNXM3 + MNXM741173 + MNXM33047 => MNXM1 + MNXM9 + MNXM40333 + MNXM723237 in the cytosol_8. MNXR135408_c8, encoded by HLX50_04225.
- MNXM40333 + MNXM152 => MNXM3 + MNXM257 in the cytosol_8. MNXR97804_c8_r, encoded by HLX50_10080.
- H2O + 2 MNXM3 + MNXM60 + MNXM37 => 2 MNXM1 + MNXM9 + 2 MNXM40333 + MNXM741173 + MNXM138 in the cytosol_8. MNXR96485_c8, encoded by HLX50_12370 or HLX50_12375 or (HLX50_07765 and HLX50_12370) or (HLX50_12370 and HLX50_12375).
- MNXM40333 + MNXM1103553 => MNXM3 + MNXM1103285 in the cytosol_8. MNXR190718_c8_r, encoded by HLX50_19485 or HLX50_21900.
- MNXM1103285 + MNXM735047 => MNXM286 + MNXM1101285 in the cytosol_8. MNXR188121_c8_r, encoded by HLX50_22065.
- MNXM8 + MNXM286 => MNXM1 + MNXM5 + MNXM735047 in the cytosol_8. MNXR101884_c8, encoded by HLX50_07260.
- H2O + MNXM286 => MNXM1 + MNXM9 + MNXM735047 in the cytosol_8. MNXR102042_c8, no gene assigned.
- MNXM9 + MNXM142 => H2O + MNXM1492 in the cytosol_8. MNXR103332_c8_r, encoded by HLX50_08670.
- MNXM40333 + MNXM286 => MNXM3 + MNXM735047 in the cytosol_8. MNXR101940_c8_r, encoded by HLX50_19485 or HLX50_21900.
- MNXM3 + MNXM432 => MNXM40333 + MNXM735047 in the cytosol_8. MNXR96117_c8, encoded by HLX50_19485.
- MNXM40333 + MNXM1101474 => MNXM3 + MNXM1102128 in the cytosol_8. MNXR188501_c8_r, encoded by HLX50_19485 or HLX50_21900.
- MNXM40333 + MNXM1102128 => MNXM3 + MNXM1104823 in the cytosol_8. MNXR188974_c8_r, encoded by HLX50_07980 or HLX50_20130.
- MNXM2902 + MNXM3 => MNXM1 + MNXM40333 + MNXM737414 in the cytosol_8. MNXR97092_c8, encoded by HLX50_14975.
- MNXM40333 + MNXM1103718 => MNXM3 + MNXM1102191 in the cytosol_8. MNXR188503_c8_r, encoded by HLX50_19485 or HLX50_21900.
- MNXM741333 + MNXM1102191 => H2O + MNXM729075 + MNXM411 in the cytosol_8. MNXR146330_c8, encoded by HLX50_06915 or HLX50_21140.
- MNXM741334 + MNXM1102191 => H2O + MNXM411 + MNXM729079 in the cytosol_8. MNXR146329_c8, encoded by HLX50_23685 and HLX50_18610.
- H2O + MNXM729079 + MNXM163551 => MNXM741334 + MNXM731288 in the cytosol_8. MNXR150010_c8, encoded by HLX50_10445 and HLX50_11395.
- MNXM741334 + MNXM731288 => H2O + MNXM729079 + MNXM163551 in the cytosol_8. MNXR150010_c8_r, encoded by HLX50_10445 and HLX50_11395.
- MNXM741334 + MNXM1103086 => 2 MNXM1 + MNXM728294 + MNXM729076 + MNXM726339 in the cytosol_8. MNXR152999_c8, encoded by (HLX50_00165 and HLX50_20255) or (HLX50_06760 and HLX50_20255) or (HLX50_20255 and HLX50_22725).
- MNXM741334 + MNXM1106045 => H2O + MNXM729076 + MNXM738804 in the cytosol_8. MNXR145590_c8, encoded by HLX50_00165 or HLX50_06760 or HLX50_10440 or HLX50_14710 or HLX50_22725.
- MNXM3 + MNXM738804 + MNXM90882 => MNXM1 + MNXM11 + MNXM728294 + MNXM741324 in the cytosol_8. MNXR145600_c8, encoded by HLX50_10870.
- MNXM738804 => MNXM652 + MNXM1454 in the cytosol_8. MNXR112155_c8, encoded by HLX50_02140 or HLX50_04245 or HLX50_08315.
- H2O + MNXM1454 => MNXM729302 + MNXM159 in the cytosol_8. MNXR112157_c8, encoded by HLX50_02140 or HLX50_04245 or HLX50_08315.
- MNXM652 + MNXM1454 => MNXM738804 in the cytosol_8. MNXR112155_c8_r, encoded by HLX50_02140 or HLX50_04245 or HLX50_08315.
- MNXM29 + MNXM738804 => H2O + MNXM1093061 in the cytosol_8. MNXR154657_c8_r, encoded by HLX50_06125.
- H2O + MNXM1093061 => MNXM29 + MNXM738804 in the cytosol_8. MNXR154657_c8, encoded by HLX50_06125.
- MNXM29 + MNXM37 => H2O + MNXM1093059 in the cytosol_8. MNXR154653_c8_r, encoded by HLX50_06125.
- H2O + MNXM1093059 => MNXM29 + MNXM37 in the cytosol_8. MNXR154653_c8, encoded by HLX50_06125.
- MNXM29 + MNXM741173 => H2O + MNXM8667 in the cytosol_8. MNXR137140_c8_r, encoded by HLX50_06125.
- H2O + MNXM8667 => MNXM29 + MNXM741173 in the cytosol_8. MNXR137140_c8, encoded by HLX50_06125.
- H2O + MNXM29 + MNXM1102150 => MNXM1103936 + MNXM737787 in the cytosol_8. MNXR188117_c8_r, encoded by HLX50_09440 or HLX50_22215.
- MNXM737787 + MNXM736325 => MNXM1 + MNXM1103302 + MNXM7664 in the cytosol_8. MNXR103268_c8, encoded by HLX50_12200.
- MNXM737787 + MNXM736316 => MNXM1 + MNXM1103302 + MNXM7660 in the cytosol_8. MNXR103270_c8, encoded by HLX50_12200.
- MNXM737787 => MNXM729302 + MNXM23 in the cytosol_8. MNXR146410_c8, encoded by HLX50_17090.
- MNXM737787 + MNXM730763 => H2O + MNXM741553 + MNXM739946 in the cytosol_8. MNXR146414_c8, encoded by HLX50_04210 and HLX50_04215.
- MNXM3 + MNXM737787 + MNXM91028 => 2 MNXM1 + MNXM11 + MNXM728294 + MNXM741353 in the cytosol_8. MNXR146418_c8, encoded by HLX50_04265.
- MNXM737787 + MNXM1103753 => H2O + MNXM29 + MNXM1103747 in the cytosol_8. MNXR112540_c8, encoded by HLX50_22215.
- MNXM29 + MNXM392 => MNXM737787 + MNXM69 in the cytosol_8. MNXR104361_c8_r, no gene assigned.
- MNXM737787 + MNXM8380 => 2 MNXM1 + MNXM1103302 + MNXM11395 in the cytosol_8. MNXR136227_c8, encoded by HLX50_12200.
- MNXM737787 + MNXM8382 => 2 MNXM1 + MNXM1103302 + MNXM11399 in the cytosol_8. MNXR136224_c8, encoded by HLX50_12200.
- MNXM737787 + MNXM736330 => 2 MNXM1 + MNXM1103302 + MNXM92581 in the cytosol_8. MNXR135986_c8, encoded by HLX50_12200.
- MNXM737787 + MNXM736318 => 2 MNXM1 + MNXM1103302 + MNXM92576 in the cytosol_8. MNXR135988_c8, encoded by HLX50_12200.
- MNXM737787 + MNXM8378 => 2 MNXM1 + MNXM1103302 + MNXM11361 in the cytosol_8. MNXR136226_c8, encoded by HLX50_12200.
- MNXM737787 + MNXM8377 => 2 MNXM1 + MNXM1103302 + MNXM11359 in the cytosol_8. MNXR136223_c8, encoded by HLX50_12200.
- MNXM737787 + MNXM736454 => 2 MNXM1 + MNXM1103302 + MNXM740002 in the cytosol_8. MNXR146162_c8, encoded by HLX50_12200.
- MNXM737787 + MNXM8381 => 2 MNXM1 + MNXM1103302 + MNXM11397 in the cytosol_8. MNXR136225_c8, encoded by HLX50_12200.
- MNXM737787 + MNXM736321 => 2 MNXM1 + MNXM1103302 + MNXM92578 in the cytosol_8. MNXR135989_c8, encoded by HLX50_12200.
- MNXM737787 + MNXM736327 => 2 MNXM1 + MNXM1103302 + MNXM92580 in the cytosol_8. MNXR135987_c8, encoded by HLX50_12200.
- MNXM737787 + MNXM734067 => 2 MNXM1 + MNXM1103302 + MNXM734049 in the cytosol_8. MNXR146160_c8, encoded by HLX50_12200.
- MNXM29 + MNXM741664 => H2O + MNXM739791 in the cytosol_8. MNXR152181_c8_r, encoded by HLX50_20145 or HLX50_07235 or HLX50_22625 and HLX50_15100.
- H2O + MNXM739791 => MNXM29 + MNXM741664 in the cytosol_8. MNXR152181_c8, encoded by HLX50_20145 or HLX50_07235 or HLX50_22625 and HLX50_15100.
- MNXM29 + MNXM76 => H2O + MNXM740896 in the cytosol_8. MNXR151487_c8_r, encoded by HLX50_20145 or HLX50_07235 or HLX50_15100 and HLX50_22625.
- H2O + MNXM740896 => MNXM29 + MNXM76 in the cytosol_8. MNXR151487_c8, encoded by HLX50_20145 or HLX50_07235 or HLX50_15100 and HLX50_22625.
- MNXM29 + MNXM738068 => H2O + MNXM737701 in the cytosol_8. MNXR137157_c8_r, encoded by HLX50_20145 or HLX50_07235 or HLX50_15100 and HLX50_22625.
- H2O + MNXM737701 => MNXM29 + MNXM738068 in the cytosol_8. MNXR137157_c8, encoded by HLX50_20145 or HLX50_07235 or HLX50_15100 and HLX50_22625.
- MNXM29 + MNXM1106761 => H2O + MNXM126241 in the cytosol_8. MNXR191114_c8_r, encoded by HLX50_20145 or HLX50_07235 or HLX50_15100 and HLX50_22625.
- H2O + MNXM126241 => MNXM29 + MNXM1106761 in the cytosol_8. MNXR191114_c8, encoded by HLX50_20145 or HLX50_07235 or HLX50_15100 and HLX50_22625.
- MNXM738068 + MNXM1103718 + MNXM735771 => MNXM1 + MNXM11 + MNXM1103302 + MNXM730898 in the cytosol_8. MNXR188696_c8, encoded by HLX50_04935 or HLX50_08440.
- MNXM3 + MNXM738068 + MNXM735771 => MNXM1 + MNXM11 + MNXM728294 + MNXM730898 in the cytosol_8. MNXR103120_c8, encoded by HLX50_08440.
- MNXM738068 + MNXM820 => MNXM1 + MNXM25 + MNXM319 in the cytosol_8. MNXR104380_c8, encoded by HLX50_02140.
- H2O + MNXM319 => MNXM729302 + MNXM159 + MNXM738068 in the cytosol_8. MNXR97012_c8, encoded by HLX50_02140 or HLX50_16130.
- H2O + MNXM738068 => MNXM1 + MNXM729302 + MNXM23 + MNXM124865 in the cytosol_8. MNXR96994_c8, encoded by HLX50_02140 or HLX50_04245 or HLX50_07185 or HLX50_08315 or HLX50_16200.
- MNXM124865 + MNXM820 => MNXM123 + MNXM25 in the cytosol_8. MNXR104382_c8, encoded by HLX50_04245 and HLX50_08315.
- MNXM123 => MNXM1 + MNXM124865 + MNXM1454 in the cytosol_8. MNXR112153_c8, encoded by HLX50_02140 or HLX50_04245 or HLX50_08315.
- MNXM1105760 + MNXM123 => H2O + MNXM1102167 in the cytosol_8. MNXR190611_c8_r, encoded by HLX50_08290.
- MNXM738068 + MNXM739517 => MNXM1 + MNXM26 + MNXM729663 in the cytosol_8. MNXR134353_c8, encoded by HLX50_02140.
- MNXM26 + MNXM733979 => MNXM2078 in the cytosol_8. MNXR111669_c8_r, no gene assigned.
- MNXM2078 => MNXM26 + MNXM733979 in the cytosol_8. MNXR111669_c8, no gene assigned.
- MNXM26 + MNXM3159 => MNXM1 + MNXM1104266 + MNXM733230 in the cytosol_8. MNXR116529_c8_r, encoded by HLX50_12235.
- MNXM26 + MNXM3159 => MNXM1 + MNXM1104266 + MNXM733231 in the cytosol_8. MNXR173359_c8_r, encoded by HLX50_12235.
- MNXM26 + MNXM732471 => H2O + MNXM3314 in the cytosol_8. MNXR112547_c8_r, encoded by HLX50_04910.
- H2O + MNXM3314 => MNXM26 + MNXM732471 in the cytosol_8. MNXR112547_c8, encoded by HLX50_04910.
- MNXM727276 + MNXM733979 => MNXM1104266 + MNXM738155 in the cytosol_8. MNXR111670_c8, encoded by HLX50_12035.
- H2O + MNXM729663 => MNXM729302 + MNXM159 + MNXM738068 in the cytosol_8. MNXR151548_c8, encoded by HLX50_02140 or HLX50_04245 or HLX50_08315.
- MNXM738068 + MNXM683581 => MNXM1105732 + MNXM683582 in the cytosol_8. MNXR177585_c8, encoded by HLX50_12000 or HLX50_21895.
- MNXM1105732 + MNXM12354 => H2O + MNXM163857 in the cytosol_8. MNXR134413_c8_r, encoded by HLX50_07405.
- H2O + MNXM163857 => MNXM1105732 + MNXM12354 in the cytosol_8. MNXR134413_c8, encoded by HLX50_07405.
- MNXM1105732 + MNXM142 => H2O + MNXM8264 in the cytosol_8. MNXR137144_c8_r, encoded by HLX50_20145 or HLX50_07235 or HLX50_22625 and HLX50_15100.
- H2O + MNXM8264 => MNXM1105732 + MNXM142 in the cytosol_8. MNXR137144_c8, encoded by HLX50_20145 or HLX50_07235 or HLX50_22625 and HLX50_15100.
- MNXM142 => MNXM729302 + MNXM159 in the cytosol_8. MNXR104714_c8, encoded by HLX50_06070 or HLX50_17090.
- MNXM8 + MNXM142 => MNXM1 + MNXM10 + MNXM114087 in the cytosol_8. MNXR103402_c8, encoded by HLX50_18905.
- MNXM727276 + MNXM114087 => MNXM1104266 + MNXM29 in the cytosol_8. MNXR188139_c8_r, encoded by HLX50_00955.
- MNXM3 + MNXM142 + MNXM90883 => 2 MNXM1 + MNXM11 + MNXM728294 + MNXM741236 in the cytosol_8. MNXR146548_c8, encoded by HLX50_07220.
- 2 MNXM169 + MNXM683582 + MNXM8251 => MNXM728294 + 2 MNXM178 + MNXM683581 + MNXM730271 in the cytosol_8. MNXR177586_c8, encoded by HLX50_12000 or HLX50_21895.
- 2 MNXM1102072 + MNXM738068 + MNXM1020 => 2 MNXM1103313 + MNXM1105732 + 2 MNXM738804 + MNXM304 in the cytosol_8. MNXR174220_c8, encoded by HLX50_22175.
- MNXM3 + MNXM304 => MNXM11 + MNXM1104306 in the cytosol_8. MNXR190726_c8, encoded by HLX50_03510.
- MNXM738068 + MNXM820 => MNXM1 + MNXM25 + MNXM729663 in the cytosol_8. MNXR147683_c8_r, encoded by HLX50_02140.
- H2O + MNXM729663 => MNXM729302 + MNXM23 + MNXM123 in the cytosol_8. MNXR151505_c8, encoded by HLX50_02140 or HLX50_04245 or HLX50_07185 or HLX50_08315 or HLX50_16200.
- H2O + MNXM319 => MNXM729302 + MNXM23 + MNXM123 in the cytosol_8. MNXR96469_c8, encoded by HLX50_02140 or HLX50_07185 or HLX50_16200.
- MNXM76 => MNXM729302 + MNXM505 in the cytosol_8. MNXR106661_c8, encoded by HLX50_05565.
- MNXM3 + MNXM76 + MNXM90668 => MNXM1 + MNXM11 + MNXM728294 + MNXM741216 in the cytosol_8. MNXR146618_c8, encoded by HLX50_20540.
- MNXM741664 => MNXM729302 + MNXM736095 in the cytosol_8. MNXR106649_c8, encoded by HLX50_05565.
- MNXM736095 + MNXM3766 => MNXM726662 + MNXM987 in the cytosol_8. MNXR111381_c8_r, no gene assigned.
- MNXM726662 + MNXM987 => MNXM736095 + MNXM3766 in the cytosol_8. MNXR111381_c8, no gene assigned.
- MNXM3 + MNXM741664 + MNXM90753 => MNXM1 + MNXM11 + MNXM728294 + MNXM741197 in the cytosol_8. MNXR146001_c8, encoded by HLX50_11675 and HLX50_11670.
- MNXM3 + MNXM741173 + MNXM90886 => MNXM1 + MNXM11 + MNXM728294 + MNXM731037 in the cytosol_8. MNXR145083_c8, encoded by HLX50_02090.
- MNXM741173 + MNXM1505 => MNXM20 + MNXM1786 in the cytosol_8. MNXR105074_c8, encoded by HLX50_00895.
- MNXM20 + MNXM1786 => MNXM741173 + MNXM1505 in the cytosol_8. MNXR105074_c8_r, encoded by HLX50_00895.
- MNXM741173 + MNXM1410 => MNXM792 + MNXM20 in the cytosol_8. MNXR95904_c8_r, encoded by HLX50_19220.
- MNXM20 + MNXM2224 => MNXM741173 + MNXM2225 in the cytosol_8. MNXR110239_c8_r, encoded by HLX50_12870.
- MNXM741173 + MNXM46 => MNXM20 + MNXM1108206 in the cytosol_8. MNXR192556_c8_r, encoded by HLX50_19530 or HLX50_23205.
- MNXM735438 + MNXM1108206 => MNXM1 + MNXM732620 + MNXM599 in the cytosol_8. MNXR96094_c8, encoded by HLX50_06800.
- MNXM77 + MNXM599 => 2 H2O + MNXM9 + MNXM555 in the cytosol_8. MNXR103400_c8, no gene assigned.
- MNXM3 + MNXM1108206 + MNXM737371 => MNXM1 + MNXM9 + MNXM40333 + MNXM1104647 in the cytosol_8. MNXR192576_c8, encoded by HLX50_01005.
- MNXM1104647 => MNXM737340 + MNXM1103365 in the cytosol_8. MNXR189171_c8, encoded by HLX50_03910 or HLX50_09100.
- MNXM737340 + MNXM1103365 => MNXM1104647 in the cytosol_8. MNXR189171_c8_r, encoded by HLX50_03910 or HLX50_09100.
- H2O + MNXM737340 => MNXM1107192 in the cytosol_8. MNXR99705_c8, encoded by HLX50_01680 or HLX50_10425.
- MNXM232 + MNXM1107192 => MNXM46 + MNXM191 in the cytosol_8. MNXR101440_c8, encoded by HLX50_10455.
- MNXM1105762 + MNXM46 => MNXM1 + MNXM1107192 + MNXM1105937 in the cytosol_8. MNXR192647_c8_r, encoded by HLX50_10455.
- MNXM509 + MNXM1107192 => MNXM223 + MNXM46 in the cytosol_8. MNXR101441_c8, encoded by HLX50_10455.
- MNXM8 + MNXM1107192 => MNXM10 + MNXM23 + MNXM13 in the cytosol_8. MNXR101446_c8, encoded by HLX50_12675.
- MNXM735438 + MNXM1107192 => MNXM732620 + MNXM46 in the cytosol_8. MNXR101715_c8, encoded by HLX50_10455.
- MNXM1107192 + MNXM1106720 => MNXM1137670 + MNXM736965 in the cytosol_8. MNXR148097_c8, encoded by HLX50_12035.
- MNXM1137670 => MNXM1105810 in the cytosol_8. MNXR146753_c8, no gene assigned.
- MNXM3 + MNXM1105810 => MNXM1 + MNXM40333 + MNXM1107898 in the cytosol_8. MNXR145194_c8, encoded by HLX50_00990.
- MNXM1107898 => MNXM1105857 in the cytosol_8. MNXR191977_c8_r, encoded by HLX50_24745.
- MNXM1105857 => MNXM1107898 in the cytosol_8. MNXR191977_c8, encoded by HLX50_24745.
- MNXM1107898 => MNXM1105858 in the cytosol_8. MNXR191975_c8_r, encoded by HLX50_20660.
- MNXM1105858 => MNXM1107898 in the cytosol_8. MNXR191975_c8, encoded by HLX50_20660.
- MNXM1107898 + MNXM739945 => MNXM258 + MNXM186 in the cytosol_8. MNXR146555_c8_r, encoded by HLX50_22890.
- MNXM186 => MNXM145 in the cytosol_8. MNXR104083_c8_r, encoded by HLX50_04830 or HLX50_23185.
- MNXM145 => MNXM186 in the cytosol_8. MNXR104083_c8, encoded by HLX50_04830 or HLX50_23185.
- MNXM145 => MNXM1 + MNXM39 + MNXM1102295 in the cytosol_8. MNXR190887_c8, encoded by HLX50_22230.
- MNXM618 + MNXM39 => MNXM291 + MNXM738242 in the cytosol_8. MNXR99616_c8_r, encoded by HLX50_02065.
- MNXM291 + MNXM738242 => MNXM618 + MNXM39 in the cytosol_8. MNXR99616_c8, encoded by HLX50_02065.
- MNXM738702 + MNXM618 => MNXM5 + MNXM727276 + MNXM69 in the cytosol_8. MNXR106544_c8_r, encoded by HLX50_21190.
- MNXM727276 + MNXM738151 => MNXM1 + MNXM1104266 + MNXM1104459 in the cytosol_8. MNXR111674_c8, encoded by HLX50_12035.
- MNXM3 + MNXM727276 + MNXM65318 => MNXM11 + MNXM728294 + MNXM90369 in the cytosol_8. MNXR136032_c8, encoded by HLX50_03260 or HLX50_14990 or HLX50_20295 or HLX50_22670.
- MNXM8 + MNXM727276 + MNXM1137655 => MNXM1 + MNXM10 + MNXM1104266 + MNXM75 in the cytosol_8. MNXR150554_c8, encoded by HLX50_20965.
- MNXM8 + MNXM727276 + MNXM75 => MNXM1 + MNXM10 + MNXM1104266 in the cytosol_8. MNXR190509_c8, encoded by HLX50_18905 and HLX50_09810 and HLX50_02020 and HLX50_09540 or HLX50_18905.
- MNXM75 + MNXM77 => MNXM1100295 in the cytosol_8. MNXR182851_c8_r, no gene assigned.
- MNXM1100295 => MNXM75 + MNXM77 in the cytosol_8. MNXR182851_c8, no gene assigned.
- MNXM77 => MNXM9 + MNXM310 in the cytosol_8. MNXR101551_c8, spontaneous (no gene).
- H2O + MNXM310 => MNXM1 + MNXM731834 in the cytosol_8. MNXR100354_c8, encoded by HLX50_07005.
- MNXM731834 + MNXM232 => MNXM23 + MNXM191 in the cytosol_8. MNXR101039_c8, encoded by HLX50_21235 and HLX50_21240 and HLX50_21245.
- MNXM77 => MNXM739945 in the cytosol_8. MNXR146573_c8, encoded by HLX50_07795.
- MNXM739945 => MNXM77 in the cytosol_8. MNXR146573_c8_r, encoded by HLX50_07795.
- MNXM77 + MNXM729261 => MNXM727276 + MNXM731567 in the cytosol_8. MNXR147135_c8, encoded by HLX50_10000.
- MNXM3 + MNXM727276 + MNXM8601 => MNXM1 + MNXM11 + MNXM728294 + MNXM18743 in the cytosol_8. MNXR136150_c8, encoded by HLX50_03260 or HLX50_14990 or HLX50_20295 or HLX50_22670.
- MNXM3 + MNXM727276 + MNXM8600 => MNXM1 + MNXM11 + MNXM728294 + MNXM16086 in the cytosol_8. MNXR136151_c8, encoded by HLX50_03260 or HLX50_14990 or HLX50_20295 or HLX50_22670.
- MNXM3 + MNXM727276 + MNXM8602 => MNXM1 + MNXM11 + MNXM728294 + MNXM18744 in the cytosol_8. MNXR136152_c8, encoded by HLX50_03260 or HLX50_14990 or HLX50_20295 or HLX50_22670.
- MNXM3 + MNXM727276 + MNXM3990 => MNXM11 + MNXM728294 + MNXM8749 in the cytosol_8. MNXR136347_c8, encoded by HLX50_03260 or HLX50_14990 or HLX50_20295 or HLX50_22670.
- MNXM3 + MNXM727276 + MNXM4586 => MNXM11 + MNXM728294 + MNXM8304 in the cytosol_8. MNXR136348_c8, encoded by HLX50_03260 or HLX50_14990 or HLX50_20295 or HLX50_22670.
- MNXM3 + MNXM727276 + MNXM3272 => MNXM11 + MNXM728294 + MNXM8751 in the cytosol_8. MNXR136349_c8, encoded by HLX50_03260 or HLX50_14990 or HLX50_20295 or HLX50_22670.
- MNXM3 + MNXM727276 + MNXM3273 => MNXM11 + MNXM728294 + MNXM8753 in the cytosol_8. MNXR136350_c8, encoded by HLX50_03260 or HLX50_14990 or HLX50_20295 or HLX50_22670.
- MNXM3 + MNXM727276 + MNXM734130 => MNXM11 + MNXM728294 + MNXM8755 in the cytosol_8. MNXR136352_c8, encoded by HLX50_03260 or HLX50_14990 or HLX50_20295 or HLX50_22670.
- MNXM8 + MNXM727276 + MNXM1105058 => MNXM10 + MNXM1106156 + MNXM13 in the cytosol_8. MNXR101667_c8, encoded by HLX50_05355 or HLX50_09775 or HLX50_10420 or HLX50_18945 or HLX50_19225.
- MNXM727276 + MNXM728548 => MNXM1104283 + MNXM740696 in the cytosol_8. MNXR151376_c8, encoded by HLX50_10110.
- MNXM1104352 + MNXM740696 => MNXM1 + MNXM727276 + MNXM7607 in the cytosol_8. MNXR134954_c8_r, encoded by HLX50_10110.
- MNXM3 + MNXM727276 + MNXM900 => MNXM11 + MNXM728294 + MNXM56353 in the cytosol_8. MNXR136034_c8, encoded by HLX50_20295 and HLX50_14990 and HLX50_03260 and HLX50_03455 and HLX50_02060 and HLX50_05150 and HLX50_05145.
- MNXM3 + MNXM727276 + MNXM65309 => MNXM11 + MNXM728294 + MNXM1105956 in the cytosol_8. MNXR136033_c8, encoded by HLX50_20295 and HLX50_03455 and HLX50_03260 and HLX50_14990 and HLX50_02060 and HLX50_05150 and HLX50_05145.
- MNXM727276 + MNXM731937 => MNXM740692 + MNXM1106093 in the cytosol_8. MNXR145554_c8_r, encoded by HLX50_10100 and HLX50_10110.
- MNXM727276 + MNXM147794 => MNXM1104266 + MNXM1106156 in the cytosol_8. MNXR105195_c8_r, encoded by HLX50_12035.
- MNXM727276 + MNXM731117 => MNXM1104266 + MNXM738499 in the cytosol_8. MNXR111474_c8_r, encoded by HLX50_12035.
- MNXM727276 + MNXM731112 => MNXM1104266 + MNXM738494 in the cytosol_8. MNXR111478_c8_r, encoded by HLX50_12035.
- MNXM727276 + MNXM731107 => MNXM1104266 + MNXM731086 in the cytosol_8. MNXR111482_c8_r, encoded by HLX50_12035.
- MNXM727276 + MNXM91783 => MNXM1104266 + MNXM1104405 in the cytosol_8. MNXR111520_c8_r, encoded by HLX50_12035.
- H2O + MNXM1104405 => 2 MNXM1 + MNXM727276 + MNXM7161 in the cytosol_8. MNXR111752_c8, no gene assigned.
- MNXM727276 + MNXM739237 => MNXM1104266 + MNXM1106061 in the cytosol_8. MNXR111536_c8_r, encoded by HLX50_12035.
- MNXM435 + MNXM77 => MNXM1104787 in the cytosol_8. MNXR191073_c8_r, encoded by HLX50_12455.
- MNXM1104787 => MNXM435 + MNXM77 in the cytosol_8. MNXR191073_c8, encoded by HLX50_12455.
- MNXM77 + MNXM258 => MNXM507505 in the cytosol_8. MNXR146784_c8_r, no gene assigned.
- MNXM507505 => MNXM77 + MNXM258 in the cytosol_8. MNXR146784_c8, no gene assigned.
- MNXM8 + H2O + MNXM258 => 2 MNXM1 + MNXM10 + MNXM1407 in the cytosol_8. MNXR97842_c8, encoded by HLX50_08465.
- MNXM77 => MNXM739946 in the cytosol_8. MNXR146574_c8_r, encoded by HLX50_07795.
- MNXM3 + MNXM1104787 => MNXM1 + MNXM40333 + MNXM1106095 in the cytosol_8. MNXR147510_c8, encoded by HLX50_24730.
- MNXM40333 + MNXM394 => MNXM3 + MNXM152 in the cytosol_8. MNXR101937_c8_r, encoded by HLX50_19485 or HLX50_21900.
- MNXM3132 + MNXM3 => MNXM1 + MNXM40333 + MNXM731668 in the cytosol_8. MNXR97094_c8, encoded by HLX50_14975.
- MNXM40333 + MNXM344 => MNXM3 + MNXM436 in the cytosol_8. MNXR96118_c8_r, encoded by HLX50_19485 or HLX50_21900.
- MNXM4217 + MNXM3 => MNXM1 + MNXM40333 + MNXM737489 in the cytosol_8. MNXR97098_c8, encoded by HLX50_14975.
- MNXM40333 + MNXM452 => MNXM3 + MNXM572 in the cytosol_8. MNXR101938_c8_r, encoded by HLX50_19485 or HLX50_21900.
- MNXM3 + MNXM736654 => MNXM40333 + MNXM436 in the cytosol_8. MNXR153326_c8, encoded by HLX50_22065.
- MNXM40333 + MNXM360 => MNXM3 + MNXM411 in the cytosol_8. MNXR101939_c8_r, encoded by HLX50_19485 or HLX50_21900.
- MNXM3 + MNXM728662 => MNXM1 + MNXM728294 + MNXM727068 in the cytosol_8. MNXR145237_c8, encoded by HLX50_20665.
- MNXM421 + MNXM727068 => MNXM11 + MNXM722728 in the cytosol_8. MNXR151976_c8, encoded by HLX50_07785.
- MNXM3 + MNXM1102163 => 2 MNXM1 + MNXM40333 + MNXM77 + MNXM244 in the cytosol_8. MNXR188265_c8, encoded by HLX50_12760.
- MNXM40333 + MNXM1103428 => MNXM3 + MNXM1104559 in the cytosol_8. MNXR189751_c8_r, encoded by HLX50_21900.
- H2O + MNXM3 + MNXM37 + MNXM1103300 => MNXM1 + MNXM8 + MNXM11 + MNXM728294 + MNXM741173 in the cytosol_8. MNXR190938_c8, encoded by HLX50_10950.
- MNXM741173 => MNXM331 in the cytosol_8. MNXR100288_c8_r, encoded by HLX50_19515.
- MNXM3 + MNXM331 + MNXM732162 => MNXM1 + MNXM9 + MNXM40333 + MNXM741611 in the cytosol_8. MNXR146662_c8, encoded by HLX50_22295.
- MNXM40333 + MNXM1108073 => MNXM3 + MNXM727604 in the cytosol_8. MNXR191159_c8_r, encoded by HLX50_12460.
- H2O + MNXM3 => MNXM1 + MNXM9 + MNXM40333 in the cytosol_8. MNXR153054_c8, encoded by HLX50_20455 or HLX50_22930.
- MNXM40333 + MNXM729018 => MNXM3 + MNXM735704 in the cytosol_8. MNXR146894_c8_r, encoded by HLX50_21900.
- H2O + MNXM3 => MNXM1 + MNXM11 + MNXM728294 in the cytosol_8. MNXR145807_c8, encoded by HLX50_19460 or HLX50_23095.
- 2 H2O + MNXM3 + MNXM722719 => MNXM1 + MNXM9 + MNXM40333 + MNXM741173 in the cytosol_8. MNXR138674_c8, no gene assigned.
- MNXM40333 + MNXM728062 => MNXM3 + MNXM2174 in the cytosol_8. MNXR145773_c8_r, encoded by HLX50_21900.
- MNXM3 + MNXM2174 => MNXM40333 + MNXM728062 in the cytosol_8. MNXR145773_c8, encoded by HLX50_21900.
- MNXM40333 + MNXM4296 => MNXM1 + MNXM3 + MNXM1137660 in the cytosol_8. MNXR108581_c8_r, encoded by HLX50_09790.
- MNXM3 + MNXM727604 => MNXM40333 + MNXM1108073 in the cytosol_8. MNXR191159_c8, encoded by HLX50_12460.
- H2O + MNXM1108073 => MNXM1 + MNXM9 + MNXM727604 in the cytosol_8. MNXR95410_c8, encoded by HLX50_21965.
- MNXM727604 => MNXM275 in the cytosol_8. MNXR102547_c8_r, encoded by HLX50_01295 or HLX50_17885.
- MNXM275 => H2O + MNXM73 in the cytosol_8. MNXR97932_c8, encoded by HLX50_10780.
- H2O + MNXM73 + MNXM1105881 => MNXM9 + MNXM1106046 in the cytosol_8. MNXR152791_c8, encoded by HLX50_00875.
- MNXM1103718 + MNXM1106046 => MNXM1 + MNXM11 + MNXM1103953 in the cytosol_8. MNXR152785_c8, encoded by HLX50_00885.
- H2O + MNXM73 + MNXM1137677 => MNXM9 + MNXM739664 in the cytosol_8. MNXR152039_c8, encoded by HLX50_10775.
- H2O + MNXM73 + MNXM733791 => MNXM9 + MNXM733301 in the cytosol_8. MNXR147811_c8, encoded by HLX50_00875.
- H2O + MNXM73 + MNXM1105881 => MNXM9 + MNXM1106048 in the cytosol_8. MNXR173246_c8, encoded by HLX50_00875.
- H2O + MNXM73 + MNXM1105881 => MNXM9 + MNXM1106047 in the cytosol_8. MNXR190121_c8, encoded by HLX50_00875.
- H2O + MNXM73 => MNXM275 in the cytosol_8. MNXR97932_c8_r, encoded by HLX50_10780.
- MNXM275 => MNXM727604 in the cytosol_8. MNXR102547_c8, encoded by HLX50_01295 or HLX50_17885.
- MNXM40333 + MNXM93334 => MNXM3 + MNXM93335 in the cytosol_8. MNXR135312_c8_r, encoded by HLX50_07980.
- MNXM3 + MNXM734864 => MNXM1 + MNXM40333 + MNXM735771 in the cytosol_8. MNXR103050_c8, encoded by HLX50_03515.
- MNXM3 + MNXM40333 => H2O + MNXM2412 in the cytosol_8. MNXR95859_c8_r, encoded by HLX50_04785.
- H2O + MNXM2412 => MNXM3 + MNXM40333 in the cytosol_8. MNXR95859_c8, encoded by HLX50_04785.
- MNXM3 + MNXM741334 => H2O + MNXM729076 + MNXM286 in the cytosol_8. MNXR146338_c8, encoded by HLX50_09725.
- H2O + MNXM3 + MNXM1103553 + MNXM58 => MNXM11 + MNXM9 + MNXM1103285 + MNXM1103086 in the cytosol_8. MNXR189852_c8, encoded by HLX50_07755 or (HLX50_02790 and HLX50_07755).
- MNXM741333 + MNXM1103086 => 2 MNXM1 + MNXM728294 + MNXM729075 + MNXM726339 in the cytosol_8. MNXR154696_c8, encoded by HLX50_20255.
- MNXM1103086 + 2 MNXM490899 => MNXM1 + MNXM728294 + MNXM726339 + MNXM729383 in the cytosol_8. MNXR188165_c8, encoded by HLX50_20255.
- MNXM729383 + MNXM18682 => 2 MNXM490899 + MNXM6293 in the cytosol_8. MNXR135185_c8_r, encoded by HLX50_00165.
- MNXM8 + 2 MNXM490899 => MNXM1 + MNXM10 + MNXM729383 in the cytosol_8. MNXR100097_c8, encoded by HLX50_09600.
- MNXM729383 + MNXM741339 => 2 MNXM490899 + MNXM729081 in the cytosol_8. MNXR145127_c8_r, encoded by HLX50_00165.
- H2O + MNXM490899 => MNXM741173 + MNXM683 in the cytosol_8. MNXR100136_c8, encoded by HLX50_21825.
- H2O + MNXM683 => MNXM29 + MNXM738068 in the cytosol_8. MNXR95828_c8, encoded by HLX50_06125 or HLX50_07235 or HLX50_15100 or HLX50_21895 or HLX50_22625 or (HLX50_12565 and HLX50_15100 and HLX50_20145).
- MNXM683 + MNXM730665 => MNXM490899 + MNXM381 in the cytosol_8. MNXR147201_c8_r, encoded by HLX50_21825.
- MNXM490899 + MNXM381 => MNXM683 + MNXM730665 in the cytosol_8. MNXR147201_c8, encoded by HLX50_21825.
- 2 MNXM490899 + MNXM6293 => MNXM729383 + MNXM18682 in the cytosol_8. MNXR135185_c8, encoded by HLX50_00165.
- 2 MNXM490899 + MNXM729081 => MNXM729383 + MNXM741339 in the cytosol_8. MNXR145127_c8, encoded by HLX50_00165.
- MNXM1104555 + MNXM741339 => MNXM1 + MNXM1103458 + MNXM726339 + MNXM729081 in the cytosol_8. MNXR145908_c8, encoded by HLX50_20255.
- MNXM741173 + MNXM732866 => MNXM20 + MNXM199 in the cytosol_8. MNXR96230_c8_r, encoded by HLX50_01105.
- MNXM20 + MNXM840 => MNXM741173 + MNXM361 in the cytosol_8. MNXR97074_c8_r, encoded by HLX50_19090.
- MNXM741173 + MNXM162546 => H2O + MNXM734248 in the cytosol_8. MNXR100134_c8_r, encoded by HLX50_21825.
- H2O + MNXM734248 => MNXM741173 + MNXM162546 in the cytosol_8. MNXR100134_c8, encoded by HLX50_21825.
- MNXM162546 + MNXM2091 => MNXM734248 + MNXM735848 in the cytosol_8. MNXR148422_c8_r, encoded by HLX50_21825.
- MNXM734248 + MNXM735848 => MNXM162546 + MNXM2091 in the cytosol_8. MNXR148422_c8, encoded by HLX50_21825.
- MNXM741173 + MNXM305 => MNXM20 + MNXM732376 in the cytosol_8. MNXR151409_c8_r, encoded by HLX50_07895 or HLX50_19220.
- MNXM741173 + MNXM1104509 => MNXM20 + MNXM1107705 in the cytosol_8. MNXR146514_c8_r, encoded by HLX50_12895 or HLX50_17880.
- MNXM741334 + MNXM1103086 => MNXM1 + MNXM728294 + MNXM726339 + MNXM729079 in the cytosol_8. MNXR153002_c8, encoded by HLX50_20255.
- MNXM1103285 + MNXM732039 => MNXM1 + MNXM1104188 + MNXM727604 in the cytosol_8. MNXR132735_c8_r, encoded by HLX50_20215.
- 2 MNXM1103285 => H2O + MNXM1102064 in the cytosol_8. MNXR188157_c8_r, encoded by HLX50_04785.
- H2O + MNXM1102064 => 2 MNXM1103285 in the cytosol_8. MNXR188157_c8, encoded by HLX50_04785.
- MNXM3 + MNXM602 => MNXM1 + MNXM40333 + MNXM1265 in the cytosol_8. MNXR104379_c8, encoded by HLX50_12040.
- MNXM40333 + MNXM6573 => MNXM3 + MNXM7956 in the cytosol_8. MNXR136250_c8_r, encoded by HLX50_14975.
- MNXM3 + MNXM59271 + MNXM1107410 => MNXM1 + MNXM9 + MNXM40333 + MNXM147329 in the cytosol_8. MNXR152273_c8, encoded by HLX50_21150.
- H2O + MNXM147329 => MNXM1105731 + MNXM1446 in the cytosol_8. MNXR105116_c8, no gene assigned.
- MNXM1105731 + MNXM737825 => H2O + MNXM88338 in the cytosol_8. MNXR152193_c8, encoded by HLX50_21105 or HLX50_22315.
- H2O + MNXM88338 => MNXM1104679 + MNXM88341 in the cytosol_8. MNXR189592_c8, no gene assigned.
- H2O + MNXM1104679 => 2 MNXM1105731 in the cytosol_8. MNXR190640_c8, encoded by HLX50_11660.
- MNXM1105731 + MNXM730139 => H2O + MNXM87121 in the cytosol_8. MNXR152195_c8, encoded by HLX50_21105 or HLX50_22315.
- MNXM1105731 => MNXM1105732 in the cytosol_8. MNXR95693_c8_r, encoded by HLX50_04460.
- MNXM1105731 + MNXM738656 => H2O + MNXM741013 in the cytosol_8. MNXR145563_c8_r, encoded by HLX50_21105 or HLX50_22315.
- H2O + MNXM741013 => MNXM1105731 + MNXM738656 in the cytosol_8. MNXR145563_c8, encoded by HLX50_21105 or HLX50_22315.
- MNXM1105731 + MNXM741018 => H2O + MNXM738656 in the cytosol_8. MNXR152197_c8_r, encoded by HLX50_21105 or HLX50_22315.
- H2O + MNXM738656 => MNXM1105731 + MNXM741018 in the cytosol_8. MNXR152197_c8, encoded by HLX50_21105 or HLX50_22315.
- MNXM1105731 + MNXM741015 => H2O + MNXM738662 in the cytosol_8. MNXR152199_c8_r, encoded by HLX50_21105 or HLX50_22315.
- H2O + MNXM738662 => MNXM1105731 + MNXM741015 in the cytosol_8. MNXR152199_c8, encoded by HLX50_21105 or HLX50_22315.
- MNXM1105731 + MNXM741015 => H2O + MNXM741018 in the cytosol_8. MNXR152205_c8_r, no gene assigned.
- H2O + MNXM741018 => MNXM1105731 + MNXM741015 in the cytosol_8. MNXR152205_c8, no gene assigned.
- MNXM1105731 + MNXM741020 => H2O + MNXM741015 in the cytosol_8. MNXR152209_c8_r, no gene assigned.
- H2O + MNXM741015 => MNXM1105731 + MNXM741020 in the cytosol_8. MNXR152209_c8, no gene assigned.
- 2 MNXM1105731 => H2O + MNXM1104679 in the cytosol_8. MNXR190640_c8_r, encoded by HLX50_11660.
- MNXM3 + MNXM1104679 + MNXM1108472 => MNXM1 + MNXM9 + MNXM40333 + MNXM730303 in the cytosol_8. MNXR148804_c8, encoded by HLX50_22305 and HLX50_17755.
- MNXM40333 + MNXM6582 => MNXM3 + MNXM7960 in the cytosol_8. MNXR136252_c8_r, encoded by HLX50_14975.
- MNXM3 + MNXM234 => MNXM40333 + MNXM572 in the cytosol_8. MNXR105160_c8, encoded by HLX50_10080 or HLX50_20130.
- MNXM40333 + MNXM90511 => MNXM3775 + MNXM3 in the cytosol_8. MNXR97100_c8_r, encoded by HLX50_14975.
- MNXM3775 + MNXM3 => MNXM40333 + MNXM90511 in the cytosol_8. MNXR97100_c8, encoded by HLX50_14975.
- MNXM40333 + MNXM1104341 => MNXM1108522 + MNXM2680 in the cytosol_8. MNXR188232_c8_r, encoded by HLX50_01115.
- MNXM1108522 + MNXM2680 => MNXM40333 + MNXM1104341 in the cytosol_8. MNXR188232_c8, encoded by HLX50_01115.
- MNXM40333 + MNXM6580 => MNXM3 + MNXM7958 in the cytosol_8. MNXR136249_c8_r, encoded by HLX50_14975.
- MNXM3 + MNXM1137670 => MNXM1 + MNXM40333 + MNXM1105858 in the cytosol_8. MNXR191953_c8, encoded by HLX50_00990.
- MNXM1105858 + MNXM1137670 => H2O + MNXM1104316 in the cytosol_8. MNXR191970_c8_r, no gene assigned.
- MNXM1105858 => MNXM1106065 in the cytosol_8. MNXR192018_c8_r, encoded by HLX50_04925 or HLX50_23140.
- MNXM1106065 => MNXM1105858 in the cytosol_8. MNXR192018_c8, encoded by HLX50_04925 or HLX50_23140.
- MNXM1105858 => MNXM1106068 in the cytosol_8. MNXR145962_c8_r, encoded by HLX50_04925.
- MNXM1106068 => MNXM1105858 in the cytosol_8. MNXR145962_c8, encoded by HLX50_04925.
- MNXM1106068 => MNXM1105856 in the cytosol_8. MNXR136808_c8, encoded by HLX50_04925.
- MNXM1105856 => MNXM1107898 in the cytosol_8. MNXR191976_c8, encoded by HLX50_20660.
- MNXM1107898 => MNXM1105856 in the cytosol_8. MNXR191976_c8_r, encoded by HLX50_20660.
- MNXM1105856 => MNXM1105858 in the cytosol_8. MNXR191107_c8_r, encoded by HLX50_20660.
- MNXM1105856 => MNXM1106068 in the cytosol_8. MNXR136808_c8_r, encoded by HLX50_04925.
- MNXM394 + MNXM1106068 => MNXM11 + MNXM1105949 in the cytosol_8. MNXR133779_c8, encoded by HLX50_12910 and HLX50_01760.
- MNXM1105949 => H2O + MNXM1104509 in the cytosol_8. MNXR133780_c8, encoded by HLX50_00925 or HLX50_02250.
- MNXM1105949 => MNXM1105950 in the cytosol_8. MNXR147943_c8, encoded by HLX50_23620.
- MNXM1105950 => MNXM1105949 in the cytosol_8. MNXR147943_c8_r, encoded by HLX50_23620.
- MNXM1101474 + MNXM1106068 => MNXM11 + MNXM1104702 in the cytosol_8. MNXR152166_c8, encoded by HLX50_12245.
- MNXM1104702 => H2O + MNXM733484 in the cytosol_8. MNXR152275_c8, encoded by HLX50_00900.
- 24 MNXM1104702 + MNXM5882 => 24 MNXM1102128 + MNXM8988 in the cytosol_8. MNXR144718_c8, encoded by HLX50_12860.
- MNXM1102128 + MNXM727331 => MNXM722355 + MNXM731934 in the cytosol_8. MNXR145456_c8_r, encoded by HLX50_20075.
- H2O + MNXM722355 => 2 MNXM1 + MNXM1104823 + MNXM731934 in the cytosol_8. MNXR146734_c8, encoded by HLX50_11745.
- MNXM722355 + MNXM731934 => MNXM1102128 + MNXM727331 in the cytosol_8. MNXR145456_c8, encoded by HLX50_20075.
- MNXM1102128 + MNXM739669 => MNXM1104529 + MNXM732762 in the cytosol_8. MNXR151860_c8_r, encoded by HLX50_22285.
- MNXM1104529 + MNXM732762 => MNXM1102128 + MNXM739669 in the cytosol_8. MNXR151860_c8, encoded by HLX50_22285.
- MNXM1102128 + MNXM728115 => MNXM1104529 + MNXM732171 in the cytosol_8. MNXR146661_c8_r, encoded by HLX50_22285.
- MNXM1104529 + MNXM732171 => MNXM1102128 + MNXM728115 in the cytosol_8. MNXR146661_c8, encoded by HLX50_22285.
- 24 MNXM1102128 + MNXM8988 => 24 MNXM1104702 + MNXM5882 in the cytosol_8. MNXR144718_c8_r, encoded by HLX50_12860.
- 24 MNXM1104702 + MNXM5827 => 24 MNXM1102128 + MNXM8893 in the cytosol_8. MNXR144719_c8, encoded by HLX50_12860.
- 24 MNXM1102128 + MNXM8989 => 24 MNXM1104529 + MNXM5882 in the cytosol_8. MNXR136303_c8_r, encoded by HLX50_01915.
- MNXM1104529 + MNXM728567 => MNXM1107761 + MNXM740696 in the cytosol_8. MNXR146649_c8, encoded by HLX50_20080.
- 24 MNXM1104529 + MNXM5882 => 24 MNXM1102128 + MNXM8989 in the cytosol_8. MNXR136303_c8, encoded by HLX50_01915.
- 24 MNXM1102128 + MNXM8312 => 24 MNXM1104529 + MNXM5623 in the cytosol_8. MNXR136310_c8_r, encoded by HLX50_01915.
- 24 MNXM1104529 + MNXM5623 => 24 MNXM1102128 + MNXM8312 in the cytosol_8. MNXR136310_c8, encoded by HLX50_01915.
- 24 MNXM1102128 + MNXM8893 => 24 MNXM1104702 + MNXM5827 in the cytosol_8. MNXR144719_c8_r, encoded by HLX50_12860.
- 45 MNXM1104702 + MNXM7696 => 45 MNXM1102128 + MNXM12742 in the cytosol_8. MNXR152229_c8, encoded by HLX50_12860.
- 45 MNXM1102128 + MNXM12742 => 45 MNXM1104702 + MNXM7696 in the cytosol_8. MNXR152229_c8_r, encoded by HLX50_12860.
- 24 MNXM1104702 + MNXM5797 => 24 MNXM1102128 + MNXM8776 in the cytosol_8. MNXR144723_c8, encoded by HLX50_12860.
- 24 MNXM1102128 + MNXM8772 => 24 MNXM1104529 + MNXM5794 in the cytosol_8. MNXR136309_c8_r, encoded by HLX50_01915.
- 24 MNXM1104529 + MNXM5794 => 24 MNXM1102128 + MNXM8772 in the cytosol_8. MNXR136309_c8, encoded by HLX50_01915.
- 24 MNXM1102128 + MNXM8776 => 24 MNXM1104702 + MNXM5797 in the cytosol_8. MNXR144723_c8_r, encoded by HLX50_12860.
- 24 MNXM1104702 + MNXM5793 => 24 MNXM1102128 + MNXM8764 in the cytosol_8. MNXR144726_c8, encoded by HLX50_12860.
- 24 MNXM1102128 + MNXM8764 => 24 MNXM1104702 + MNXM5793 in the cytosol_8. MNXR144726_c8_r, encoded by HLX50_12860.
- 24 MNXM1104702 + MNXM5933 => 24 MNXM1102128 + MNXM9121 in the cytosol_8. MNXR144720_c8, encoded by HLX50_12860.
- 24 MNXM1102128 + MNXM9122 => 24 MNXM1104529 + MNXM5933 in the cytosol_8. MNXR136305_c8_r, encoded by HLX50_01915.
- MNXM1104529 + MNXM733032 => MNXM1104823 + MNXM1101902 in the cytosol_8. MNXR152763_c8, encoded by HLX50_01915.
- 24 MNXM1104529 + MNXM5933 => 24 MNXM1102128 + MNXM9122 in the cytosol_8. MNXR136305_c8, encoded by HLX50_01915.